Androgen metabolism in Homo sapiens
Subsystem of blankName (saracardoso/Metabolic_Models), a genome-scale metabolic model of Homo sapiens. It holds 29 reactions and 23 genes.

- H+ + NADPH + O2 + pregnenolone → 17alpha-hydroxypregnenolone + H2O + NADP+ in the endoplasmic reticulum. MAR01945 (EC 1.14.99.9), encoded by CYP17A1.
- 17alpha-hydroxypregnenolone + NADPH + O2 ⇌ acetate + dehydroepiandrosterone + H2O + NADP+ in the endoplasmic reticulum. MAR01960 (EC 1.14.99.-), encoded by CYP17A1 or BCO2. PMID 7578007, 10049998, 7578007, 10049998.
- dehydroepiandrosterone + NAD+ → 5-androstene-3,17-dione + H+ + NADH in the endoplasmic reticulum. MAR01968 (EC 1.1.1.145), encoded by HSD3B1 or HSD3B2.
- 5-androstene-3,17-dione + H+ + NAD+ → 4-androstene-3,17-dione + NADH in the endoplasmic reticulum. MAR01971 (EC 5.3.3.1), encoded by HSD3B1 or HSD3B2. PMID 2243100, 9536209.
- 4-androstene-3,17-dione + H+ + NADPH → NADP+ + testosterone in the endoplasmic reticulum. MAR01974 (EC 1.1.1.62, 1.1.1.64), encoded by HSD17B6 or HSD17B2 or HSD17B1 or HSD17B3 or HSD17B7 or HSD17B12 or AKR1C3 or HSD17B11 or HSD17B8. PMID 10049998. Closed in the default model.
- H+ + NADPH + testosterone → 5-alpha-dihydrotestosterone + NADP+ in the endoplasmic reticulum. MAR01977 (EC 1.3.1.22), encoded by SRD5A3 or SRD5A1 or SRD5A2. PMID 2339109, 1944596, 9208814, 17986282, 9536209. Closed in the default model.
- 4-androstene-3,17-dione + H+ + NADPH → 5alpha-androstane-3,17-dione + NADP+ in the endoplasmic reticulum. MAR02015 (EC 1.3.1.22), encoded by SRD5A3 or SRD5A1 or SRD5A2. Closed in the default model.
- 5alpha-androstane-3,17-dione + H+ + NADH → androsterone + NAD+ in the endoplasmic reticulum. MAR02017 (EC 1.1.1.209, 1.1.1.213, 1.1.1.50), encoded by AKR1C2 or AKR1C1 or AKR1C3 or AKR1C4. Closed in the default model.
- 5alpha-androstane-3,17-dione + H+ + NADPH → androsterone + NADP+ in the endoplasmic reticulum. MAR02019 (EC 1.1.1.209, 1.1.1.213, 1.1.1.50), encoded by AKR1C2 or AKR1C1 or AKR1C3 or AKR1C4. Closed in the default model.
- androsterone sulfate + H2O ⇌ androsterone + H+ + sulfate in the cytosol. MAR02020 (EC 3.1.6.2), encoded by STS. PMID 2969800.
- 5-alpha-dihydrotestosterone + H+ + sulfate ⇌ 5alpha-dihydrotestosterone-sulfate + H2O in the cytosol. MAR02025 (EC 3.1.6.2), encoded by STS. PMID 11886493.
- H+ + NADPH + O2 + pregnenolone → 17alpha-hydroxypregnenolone + H2O + NADP+ in the cytosol. MAR01944 (EC 1.14.99.9), encoded by CYP17A1. PMID 10406467.
- 17alpha-hydroxypregnenolone + 2 H+ + 2 NADPH + O2 → acetaldehyde + dehydroepiandrosterone + 2 H2O + 2 NADP+ in the cytosol. MAR01958 (EC 4.1.2.30), encoded by CYP17A1. PMID 10406467, 9536209. Closed in the default model.
- dehydroepiandrosterone + NAD+ → 5-androstene-3,17-dione + H+ + NADH in the cytosol. MAR01967 (EC 1.1.1.145), encoded by HSD3B1 or HSD3B2. Closed in the default model.
- 5-androstene-3,17-dione + H+ + NAD+ → 4-androstene-3,17-dione + NADH in the cytosol. MAR01970 (EC 5.3.3.1), encoded by HSD3B1 or HSD3B2. PMID 2243100, 9536209. Closed in the default model.
- 4-androstene-3,17-dione + H+ + NADPH → NADP+ + testosterone in the cytosol. MAR01973 (EC 1.1.1.62, 1.1.1.64), encoded by HSD17B6 or HSD17B2 or HSD17B1 or HSD17B3 or HSD17B7 or HSD17B12 or AKR1C3 or HSD17B11 or HSD17B8. PMID 2197970, 8547185, 8075637, 9536209, 10049998. Closed in the default model.
- H+ + NADPH + testosterone → 5-alpha-dihydrotestosterone + NADP+ in the cytosol. MAR01976 (EC 1.3.1.22), encoded by SRD5A3 or SRD5A1 or SRD5A2. PMID 2339109, 1944596, 9208814, 17986282, 9536209. Closed in the default model.
- 5-alpha-dihydrotestosterone + H+ + NADPH ⇌ 5alpha-androstane-3alpha,17beta-diol + NADP+ in the cytosol. MAR01978 (EC 1.1.1.50), encoded by AKR1C4. PMID 11134149, 10487690.
- 4-androstene-3,17-dione + H+ + NADPH ⇌ 5alpha-androstane-3,17-dione + NADP+ in the cytosol. MAR02014 (EC 1.3.1.3, 1.3.99.6), encoded by AKR1D1.
- 5alpha-androstane-3,17-dione + H+ + NADH → androsterone + NAD+ in the cytosol. MAR02016 (EC 1.1.1.209, 1.1.1.213, 1.1.1.50), encoded by AKR1C2 or AKR1C1 or AKR1C3 or AKR1C4. Closed in the default model.
- 5alpha-androstane-3,17-dione + H+ + NADPH → androsterone + NADP+ in the cytosol. MAR02018 (EC 1.1.1.209, 1.1.1.213, 1.1.1.50), encoded by AKR1C2 or AKR1C1 or AKR1C3 or AKR1C4. Closed in the default model.
- dehydroepiandrosterone + PAPS → dehydroepiandrosterone sulfate + H+ + PAP in the cytosol. MAR01969 (EC 2.8.2.4), encoded by SULT1E1. PMID 7589785, 10049998. Closed in the default model.
- 17alpha-hydroxypregnenolone + NADPH + O2 → acetate + dehydroepiandrosterone + H2O + NADP+ in the cytosol. MAR01959 (EC 1.14.99.-), encoded by CYP17A1 or BCO2. PMID 7578007, 10049998, 7578007, 10049998.
- 17alpha-hydroxypregnenolone + PAPS → 17alpha-hydroxypregnenolone sulfate + H+ + PAP in the cytosol. MAR01962 (EC 2.8.2.2), encoded by SULT2B1. PMID 1606923, 10049998.
- 17alpha-hydroxypregnenolone sulfate + H2O → 17alpha-hydroxypregnenolone + H+ + sulfate in the cytosol. MAR01963 (EC 3.1.6.2), encoded by STS. PMID 1606923, 10049998.
- 17alpha-hydroxypregnenolone + NAD+ → H+ + NADH + pregn-5-ene-3,20-dione-17-ol in the cytosol. MAR01982 (EC 1.1.1.145), encoded by HSD3B1 or HSD3B2. PMID 2243100, 2770297, 1944309, 12832414. Closed in the default model.
- pregn-5-ene-3,20-dione-17-ol → 17alpha-hydroxyprogesterone in the cytosol. MAR01983 (EC 5.3.3.1), encoded by HSD3B1 or HSD3B2. PMID 2243100. Closed in the default model.
- PAPS + pregnenolone → H+ + PAP + pregnenolone sulfate in the cytosol. MAR01952 (EC 2.8.2.2), encoded by SULT2B1.
- H2O + pregnenolone sulfate → H+ + pregnenolone + sulfate in the cytosol. MAR01953 (EC 3.1.6.2), encoded by STS. PMID 10049998, 1606923.

Genes: CYP17A1, SULT2B1, STS, BCO2, HSD3B1, HSD3B2, SULT1E1, HSD17B6, HSD17B2, HSD17B1, HSD17B3, HSD17B7, HSD17B12, AKR1C3, HSD17B11, HSD17B8, SRD5A3, SRD5A1, SRD5A2, AKR1C4, AKR1D1, AKR1C2, AKR1C1